Path2Models BMID000000142551: Retinol metabolism
Organism: Escherichia coli O104:H4 (strain 2009EL-2050)
2 reactions and 2 genes.
The model assigns no subsystems; reactions are grouped by the KEGG pathway of their KEGG reaction, so a group may be only a fragment of its pathway. Arrows are two-way because the pipeline did not curate directions.

reaction | equation | compartment | EC | gene rule | PMID
retinol:NAD+ oxidoreductase | H(+) + NADH(2-) + retinal ⇌ all-trans-retinol + NAD(+) | intracellular | 1.1.1.1, 1.1.1.105 | O3M_13070 or O3M_19680 | -
retinol: NADP+ oxidoreductase | H(+) + retinal + NADPH ⇌ all-trans-retinol + NADP(+) | intracellular | 1.1.1.-, 1.1.1.105, 1.1.1.300 | O3M_13070 or O3M_19680 | -

Genes: O3M_13070, O3M_19680